Fatty acid synthesis in an organism or community that the file does not name
Subsystem of bin_19_unicycler (gzampieri/coco_paper), a genome-scale metabolic model of an organism or community that the file does not name. It holds 14 reactions and 4 genes.
The model file names no subsystems; reactions are grouped by the subsystem or pathway that their identifiers have in BiGG, VMH, KEGG or MetaCyc, so a group may be only a fragment of its pathway.

- Acetoacetyl-ACP + 11 H+ + 3 Malonyl-[acyl-carrier protein] + 8 NADPH -> 3 Acyl carrier protein + 3 CO2 + Decanoyl-ACP (n-C10:0ACP) + 4 H2O + 8 NADP+ in the cytosol. Fatty acid biosynthesis (n-C10:0), encoded by bin_19_unicycler__1_57 or (bin_19_unicycler__1_23 and bin_19_unicycler__1_57).
- Decanoyl-ACP (n-C10:0ACP) + 3 H+ + Malonyl-[acyl-carrier protein] + 2 NADPH -> Acyl carrier protein + CO2 + Dodecanoyl-ACP (n-C12:0ACP) + H2O + 2 NADP+ in the cytosol. Fatty acid biosynthesis (n-C12:0), encoded by bin_19_unicycler__1_57 or (bin_19_unicycler__1_23 and bin_19_unicycler__1_57).
- Dodecanoyl-ACP (n-C12:0ACP) + 3 H+ + Malonyl-[acyl-carrier protein] + 2 NADPH -> Acyl carrier protein + CO2 + H2O + Myristoyl-ACP (n-C14:0ACP) + 2 NADP+ in the cytosol. Fatty acid biosynthesis (n-C14:0), encoded by bin_19_unicycler__1_57 or (bin_19_unicycler__1_23 and bin_19_unicycler__1_57).
- 3 H+ + Malonyl-[acyl-carrier protein] + Myristoyl-ACP (n-C14:0ACP) + 2 NADPH -> Acyl carrier protein + CO2 + H2O + 2 NADP+ + Palmitoyl-ACP (n-C16:0ACP) in the cytosol. Fatty acid biosynthesis (n-C16:0), encoded by bin_19_unicycler__1_57 or (bin_19_unicycler__1_23 and bin_19_unicycler__1_57).
- 3 H+ + Malonyl-[acyl-carrier protein] + 2 NADPH + Palmitoyl-ACP (n-C16:0ACP) -> Acyl carrier protein + CO2 + H2O + 2 NADP+ + Octadecanoyl-ACP (n-C18:0ACP) in the cytosol. Fatty acid biosynthesis (n-C18:0), encoded by bin_19_unicycler__1_57 or (bin_19_unicycler__1_23 and bin_19_unicycler__1_57).
- 3 H+ + Malonyl-[acyl-carrier protein] + 2 NADPH + Octadecanoyl-ACP (n-C18:0ACP) -> Acyl carrier protein + CO2 + H2O + 2 NADP+ + Eicosanoyl-ACP (n-C20:0) in the cytosol. Fatty acid biosynthesis (n-C20:0), encoded by bin_19_unicycler__1_57 or (bin_19_unicycler__1_23 and bin_19_unicycler__1_57).
- 2 H+ + Malonyl-[acyl-carrier protein] + NADPH + Palmitoyl-ACP (n-C16:0ACP) -> Acyl carrier protein + CO2 + H2O + NADP+ + Cis-octadec-11-enoyl-[acyl-carrier protein] (n-C18:1) in the cytosol. Fatty acid biosynthesis (n-C18:1), encoded by bin_19_unicycler__1_57 or (bin_19_unicycler__1_23 and bin_19_unicycler__1_57).
- 2 H+ + Malonyl-[acyl-carrier protein] + NADPH + Palmitoyl-ACP (n-C16:0ACP) -> (R)-3-Hydroxyoctadecanoyl-[acyl-carrier protein] + Acyl carrier protein + CO2 + NADP+ in the cytosol. KAS HP2, encoded by bin_19_unicycler__1_57 or (bin_19_unicycler__1_23 and bin_19_unicycler__1_57).
- 2 H+ + Malonyl-[acyl-carrier protein] + Myristoyl-ACP (n-C14:0ACP) + NADPH -> Acyl carrier protein + CO2 + H2O + Cis-hexadec-9-enoyl-[acyl-carrier protein] (n-C16:1) + NADP+ in the cytosol. Fatty acid biosynthesis (n-C16:1), encoded by bin_19_unicycler__1_57 or (bin_19_unicycler__1_23 and bin_19_unicycler__1_57).
- 2 H+ + Malonyl-[acyl-carrier protein] + Myristoyl-ACP (n-C14:0ACP) + NADPH -> R-3-hydroxypalmitoyl-[acyl-carrier protein] + Acyl carrier protein + CO2 + NADP+ in the cytosol. KAS HP, encoded by bin_19_unicycler__1_57 or (bin_19_unicycler__1_23 and bin_19_unicycler__1_57).
- Dodecanoyl-ACP (n-C12:0ACP) + 2 H+ + Malonyl-[acyl-carrier protein] + NADPH -> Acyl carrier protein + CO2 + H2O + NADP+ + Cis-tetradec-7-enoyl-[acyl-carrier protein] (n-C14:1) in the cytosol. Fatty acid biosynthesis (n-C14:1), encoded by bin_19_unicycler__1_57 or (bin_19_unicycler__1_23 and bin_19_unicycler__1_57).
- Acetyl-CoA + 23 H+ + 8 Malonyl-CoA + 16 NADPH -> 8 CO2 + 9 CoA + 7 H2O + 16 NADP+ + Octadecanoate (n-C18:0) in the cytosol. B-ketoacyl synthetase (octadecanoate) (EC 2.3.1.41), encoded by bin_19_unicycler__29_11 or (bin_19_unicycler__1_23 and bin_19_unicycler__1_57 and bin_19_unicycler__29_11) or (bin_19_unicycler__12_17 and bin_19_unicycler__1_23 and bin_19_unicycler__1_57 and bin_19_unicycler__29_11).
- Acetyl-CoA + 22 H+ + 8 Malonyl-CoA + 15 NADPH -> 8 CO2 + 9 CoA + 7 H2O + 15 NADP+ + Octadecenoate (n-C18:1) in the cytosol. B-ketoacyl synthetase (n-C18:1), encoded by bin_19_unicycler__29_11 or (bin_19_unicycler__1_23 and bin_19_unicycler__1_57 and bin_19_unicycler__29_11) or (bin_19_unicycler__12_17 and bin_19_unicycler__1_23 and bin_19_unicycler__1_57 and bin_19_unicycler__29_11).
- Acetyl-CoA + 19 H+ + 7 Malonyl-CoA + 13 NADPH -> 7 CO2 + 8 CoA + 6 H2O + Hexadecenoate (n-C16:1) + 13 NADP+ in the cytosol. B-ketoacyl synthetase (n-C16:1), encoded by bin_19_unicycler__29_11 or (bin_19_unicycler__1_23 and bin_19_unicycler__1_57 and bin_19_unicycler__29_11) or (bin_19_unicycler__12_17 and bin_19_unicycler__1_23 and bin_19_unicycler__1_57 and bin_19_unicycler__29_11).